AGORA2 Escherichia coli 96 0939: Miscellaneous
Organism: Escherichia coli 96 0939
16 reactions and 31 genes.

1. ADP:alpha-D-aldose-1-phosphate adenylyltransferase (AAPAT)
   ADP + beta-L-Aldose 1-phosphate <-> ADP-aldose + phosphate  (cytosol)
   Genes: WP_001090366.1

2. Amide hydrolase (AMDH)
   Amide + H2O <-> R total + Ammonium  (cytosol)
   Genes: WP_001301638.1 or BE40_RS02075

3. cyclic 2,3-diphosphoglycerate synthase (CSDPGS)
   2,3-bisphosphonato-D-glycerate(5-) + ATP + H+ <-> ADP + Cyclic 2,3-bisphospho-D-glycerate + phosphate  (cytosol)
   Genes: WP_001219242.1 or BE40_RS08240

4. D-Glyceraldehyde 3-phosphate phosphatase (GLYALDPP)
   L-arginine + Glyceraldehyde 3-phosphate <-> H+ + L-N2-(2-Carboxyethyl)arginine + phosphate  (cytosol)
   Genes: WP_000357265.1 or BE40_RS06030

5. Carboxylic Acid Dissociation (H2CO3D), EC 4.2.1.1
   CO2 + H2O <-> H+ + Bicarbonate  (cytosol)
   Genes: (BE40_RS22400 or BE40_RS23725 or WP_000658652.1) or WP_000651595.1

6. Peptidylproline Cis-Trans-Isomerase (HMR_9492), EC 5.2.1.8
   Peptidylproline-(Omega=0) <-> Peptidylproline-(Omega=180)  (cytosol)
   Genes: WP_000861334.1

7. Aminoacyl-tRNA Aminoacylhydrolase (HMR_9522), EC 3.1.1.29
   N-Substituted-Aminoacyl-tRNA + H2O -> N-Substituted-Amino-Acid + tRNA  (cytosol)
   Genes: BE40_RS02740

8. S-Adenosyl-L-Methionine:2- (3-Carboxy-3-Aminopropyl)-L-Histidine Methyltransferase (HMR_9549), EC 2.1.1.98
   Peptide-2-[3-Carboxy-3-(Methylammonio)Propyl]-L-Histidine + S-Adenosyl-L-homocysteine + H+ <-> Peptide-2-(3-Carboxy-3-Aminopropyl)-L-Histidine + S-Adenosyl-L-methionine  (cytosol)
   Genes: WP_000838077.1 or WP_000068725.1 or BE40_RS18875

9. alcohol:NAD+ oxidoreductase (OHNADOR)
   2-Hydroxymethylnaphthalene + NAD+ <-> 2-Naphthaldehyde + H+ + NADH  (cytosol)
   Genes: BE40_RS15580 or BE40_RS04055 or BE40_RS16935 or BE40_RS00490 or BE40_RS22460

10. alcohol:NAD+ oxidoreductase (OHOR)
   1-Hydroxymethylnaphthalene + NAD+ <-> 1-Naphthaldehyde + H+ + NADH  (cytosol)
   Genes: BE40_RS15580 or BE40_RS22460 or BE40_RS00490 or BE40_RS16935 or BE40_RS04055

11. Orthophosphoric-monoester phosphohydrolase (alkaline optimum) (OPMEPH)
   H2O + Phosphate monoester <-> H+ + alcohol + phosphate  (cytosol)
   Genes: WP_000985542.1 or WP_000114286.1

12. NAD+:peptide-diphthamide N-(ADP-D-ribosyl)transferase (PDT)
   NAD+ + Peptide diphthamide <-> H+ + Nicotinamide + Peptide N-(ADP-D-ribosyl)diphthamide  (cytosol)
   Genes: BE40_RS24420 or WP_000477811.1

13. primary_alcohol:NAD+ oxidoreductase (POHNADOR)
   Primary alcohol + NAD+ <-> Aldehyde + H+ + NADH  (cytosol)
   Genes: BE40_RS00490 or BE40_RS16935 or BE40_RS22460 or BE40_RS04055 or BE40_RS15580

14. [Acetyl-CoA carboxylase] phosphate phosphohydrolase (PPH)
   [Acetyl-CoA carboxylase] phosphate + H2O <-> [Acetyl-CoA carboxylase] + H+ + phosphate  (cytosol)
   Genes: WP_000482901.1 or WP_000057871.1

15. Peroxidase (Multiple Substrates) (PRDX), EC 1.11.1.21, 1.11.1.6, 1.11.1.7
   Hydrogen peroxide + methanol -> formaldehyde + 2 H2O  (cytosol)
   Genes: (BE40_RS14195 or BE40_RS02145 or WP_000488340.1 or BE40_RS18790) or (BE40_RS02145 or BE40_RS18790)

16. Secondary_alcohol:NAD+ oxidoreductase (SOHOR)
   Secondary alcohol + NAD+ <-> H+ + Ketone + NADH  (cytosol)
   Genes: BE40_RS15580 or BE40_RS00490 or BE40_RS22460 or BE40_RS16935 or BE40_RS04055